Pathway: Biosynthesis of nucleotide sugars - Acidithiobacillus ferrooxidans ATCC 23270
KEGG pathway afr01250
Organism: Acidithiobacillus ferrooxidans ATCC 23270 (Prokaryotes > Bacteria > other Pseudomonadota > Acidithiobacillus)
Projected from a reference pathway through KEGG orthologs, so not all of it need apply to this organism.
Class: Pathway map

UDP-MurNAc biosynthesis, Fru-6P => UDP-MurNAc (module M00995, complete in this genome):
Step 1: D-Fructose 6-phosphate => D-Glucosamine 6-phosphate. L-Glutamine + D-Fructose 6-phosphate <=> L-Glutamate + D-Glucosamine 6-phosphate (R00768, EC 2.6.1.16). Catalysed by glutamine---fructose-6-phosphate transaminase (isomerizing): glmS (AFE_3200).
Step 2: D-Glucosamine 6-phosphate => alpha-D-Glucosamine 1-phosphate. alpha-D-Glucosamine 1-phosphate <=> D-Glucosamine 6-phosphate (R02060, EC 5.4.2.10). Catalysed by phosphoglucosamine mutase: glmM (AFE_2634).
Step 3: alpha-D-Glucosamine 1-phosphate => N-Acetyl-alpha-D-glucosamine 1-phosphate. Acetyl-CoA + alpha-D-Glucosamine 1-phosphate <=> CoA + N-Acetyl-alpha-D-glucosamine 1-phosphate (R05332, EC 2.3.1.157). Catalysed by bifunctional UDP-N-acetylglucosamine pyrophosphorylase / glucosamine-1-phosphate N-acetyltransferase: glmU (AFE_3201).
Step 4: N-Acetyl-alpha-D-glucosamine 1-phosphate => UDP-N-acetyl-alpha-D-glucosamine. UTP + N-Acetyl-alpha-D-glucosamine 1-phosphate <=> Diphosphate + UDP-N-acetyl-alpha-D-glucosamine (R00416, EC 2.7.7.23). Catalysed by bifunctional UDP-N-acetylglucosamine pyrophosphorylase / glucosamine-1-phosphate N-acetyltransferase: glmU.
Step 5: UDP-N-acetyl-alpha-D-glucosamine => UDP-N-acetyl-3-(1-carboxyvinyl)-D-glucosamine. Phosphoenolpyruvate + UDP-N-acetyl-alpha-D-glucosamine <=> UDP-N-acetyl-3-(1-carboxyvinyl)-D-glucosamine + Orthophosphate (R00660, EC 2.5.1.7). Catalysed by UDP-N-acetylglucosamine 1-carboxyvinyltransferase: murA (AFE_3039).
Step 6: UDP-N-acetyl-3-(1-carboxyvinyl)-D-glucosamine => UDP-N-acetylmuramate. UDP-N-acetylmuramate + NAD+ <=> UDP-N-acetyl-3-(1-carboxyvinyl)-D-glucosamine + NADH + H+ (R03191, EC 1.3.1.98). Catalysed by UDP-N-acetylmuramate dehydrogenase: murB (AFE_0204). Alternatively: UDP-N-acetylmuramate + NADP+ <=> UDP-N-acetyl-3-(1-carboxyvinyl)-D-glucosamine + NADPH + H+ (R03192, EC 1.3.1.98). Catalysed by UDP-N-acetylmuramate dehydrogenase: murB.

CMP-KDO biosynthesis, ribulose-5P => CMP-KDO (module M00063, complete in this genome):
Step 1: D-Ribulose 5-phosphate => D-Arabinose 5-phosphate. D-Arabinose 5-phosphate <=> D-Ribulose 5-phosphate (R01530, EC 5.3.1.13). Catalysed by arabinose-5-phosphate isomerase: AFE_3030.
Step 2: D-Arabinose 5-phosphate => 3-Deoxy-D-manno-octulosonate 8-phosphate. 3-Deoxy-D-manno-octulosonate 8-phosphate + Orthophosphate <=> Phosphoenolpyruvate + D-Arabinose 5-phosphate + H2O (R03254, EC 2.5.1.55). Catalysed by 2-dehydro-3-deoxyphosphooctonate aldolase (KDO 8-P synthase): kdsA (AFE_0848).
Step 3: 3-Deoxy-D-manno-octulosonate 8-phosphate => 3-Deoxy-D-manno-octulosonate. 3-Deoxy-D-manno-octulosonate 8-phosphate + H2O <=> 3-Deoxy-D-manno-octulosonate + Orthophosphate (R03350, EC 3.1.3.45). Catalysed by 3-deoxy-D-manno-octulosonate 8-phosphate phosphatase (KDO 8-P phosphatase): kdsC (AFE_3029).
Step 4: 3-Deoxy-D-manno-octulosonate => CMP-3-deoxy-D-manno-octulosonate. CTP + 3-Deoxy-D-manno-octulosonate <=> Diphosphate + CMP-3-deoxy-D-manno-octulosonate (R03351, EC 2.7.7.38). Catalysed by 3-deoxy-manno-octulosonate cytidylyltransferase (CMP-KDO synthetase): kdsB (AFE_0491).

dTDP-L-Rha biosynthesis, Glc-1P => dTDP-L-Rha (module M00793, complete in this genome):
Step 1: D-Glucose 1-phosphate => dTDP-glucose. dTTP + D-Glucose 1-phosphate <=> Diphosphate + dTDP-glucose (R02328, EC 2.7.7.24). Catalysed by glucose-1-phosphate thymidylyltransferase: rfbA (AFE_3295).
Step 2: dTDP-glucose => dTDP-4-oxo-6-deoxy-D-glucose. dTDP-glucose <=> dTDP-4-oxo-6-deoxy-D-glucose + H2O (R06513, EC 4.2.1.46). Catalysed by dTDP-glucose 4,6-dehydratase: rfbB (AFE_0441).
Step 3: dTDP-4-oxo-6-deoxy-D-glucose <=> dTDP-4-dehydro-beta-L-rhamnose (R06514, EC 5.1.3.13). Catalysed by dTDP-4-dehydrorhamnose 3,5-epimerase: rfbC (AFE_3294).
Step 4: dTDP-4-dehydro-beta-L-rhamnose => dTDP-L-rhamnose. dTDP-L-rhamnose + NADP+ <=> dTDP-4-dehydro-beta-L-rhamnose + NADPH + H+ (R02777, EC 1.1.1.133). Catalysed by dTDP-4-dehydrorhamnose reductase: rfbD (AFE_0442).

UDP-MurNAc biosynthesis, anhMurNAc => UDP-MurNAc (module M00996, complete in this genome):
Step 1: 1,6-Anhydro-N-acetyl-beta-muramate => N-Acetylmuramic acid 6-phosphate. ATP + 1,6-Anhydro-N-acetyl-beta-muramate + H2O <=> ADP + N-Acetylmuramic acid 6-phosphate (R12755, EC 2.7.1.170). Catalysed by anhydro-N-acetylmuramic acid kinase: AFE_0181.
Step 2: N-Acetylmuramic acid 6-phosphate => N-Acetylmuramate. N-Acetylmuramic acid 6-phosphate + H2O <=> N-Acetylmuramate + Orthophosphate (R11785, EC 3.1.3.105). Catalysed by N-acetyl-D-muramate 6-phosphate phosphatase: gph-1 (AFE_1823).
Step 3: N-Acetylmuramate => N-Acetylmuramic acid alpha-1-phosphate. N-Acetylmuramate + ATP <=> N-Acetylmuramic acid alpha-1-phosphate + ADP (R11024, EC 2.7.1.221). Catalysed by N-acetylmuramate 1-kinase: AFE_3033.
Step 4: N-Acetylmuramic acid alpha-1-phosphate => UDP-N-acetylmuramate. N-Acetylmuramic acid alpha-1-phosphate + UTP <=> UDP-N-acetylmuramate + Diphosphate (R11025, EC 2.7.7.99). Catalysed by N-acetyl-alpha-D-muramate 1-phosphate uridylyltransferase: AFE_3032.

UDP-Glc biosynthesis, Glc => UDP-Glc (module M00549, complete in this genome):
Step 1: alpha-D-Glucose => alpha-D-Glucose 6-phosphate. ATP + alpha-D-Glucose <=> ADP + alpha-D-Glucose 6-phosphate (R01786, EC 2.7.1.2). Catalysed by glucokinase: AFE_2841.
Step 2: alpha-D-Glucose 6-phosphate => D-Glucose 1-phosphate. D-Glucose 1-phosphate <=> alpha-D-Glucose 6-phosphate (R00959, EC 5.4.2.2). Catalysed by phosphoglucomutase: AFE_2324.
Step 3: D-Glucose 1-phosphate => UDP-glucose. UTP + D-Glucose 1-phosphate <=> Diphosphate + UDP-glucose (R00289, EC 2.7.7.9). Catalysed by UTP--glucose-1-phosphate uridylyltransferase: galU (AFE_0445).

GDP-Man biosynthesis, Fru-6P => GDP-Man (module M01000, complete in this genome):
Step 1: D-Fructose 6-phosphate <=> D-Mannose 6-phosphate. D-Mannose 6-phosphate <=> D-Fructose 6-phosphate (R00772, EC 5.3.1.8). Catalysed by mannose-1-phosphate guanylyltransferase / mannose-6-phosphate isomerase: AFE_1366, AFE_2960, AFE_3293.
Step 2: D-Mannose 6-phosphate <=> D-Mannose 1-phosphate (R01818, EC 5.4.2.8). Catalysed by phosphomannomutase: AFE_0943.
Step 3: D-Mannose 1-phosphate => GDP-mannose. GTP + D-Mannose 1-phosphate <=> Diphosphate + GDP-mannose (R00885, EC 2.7.7.13). Catalysed by mannose-1-phosphate guanylyltransferase / mannose-6-phosphate isomerase: AFE_1366, AFE_2960, AFE_3293.

GDP-D-Rha biosynthesis, GDP-Man => GDP-D-Rha (module M01018, complete in this genome):
Step 1: GDP-mannose => GDP-4-dehydro-6-deoxy-D-mannose. GDP-mannose <=> GDP-4-dehydro-6-deoxy-D-mannose + H2O (R00888, EC 4.2.1.47). Catalysed by GDPmannose 4,6-dehydratase: gmd-1 (AFE_2977), gmd-2 (AFE_3292).
Step 2: GDP-4-dehydro-6-deoxy-D-mannose => GDP-6-deoxy-D-mannose. GDP-6-deoxy-D-mannose + NAD+ <=> GDP-4-dehydro-6-deoxy-D-mannose + NADH + H+ (R03397, EC 1.1.1.281). Catalysed by GDP-4-dehydro-6-deoxy-D-mannose reductase: AFE_3291. Alternatively: GDP-6-deoxy-D-mannose + NADP+ <=> GDP-4-dehydro-6-deoxy-D-mannose + NADPH + H+ (R03399, EC 1.1.1.281). Catalysed by GDP-4-dehydro-6-deoxy-D-mannose reductase: AFE_3291.

UDP-GlcA/GalA biosynthesis, UDP-Glc => UDP-GlcA => UDP-GalA (module M00999, complete in this genome):
Step 1: UDP-glucose => UDP-glucuronate. UDP-glucose + H2O + 2 NAD+ <=> UDP-glucuronate + 2 NADH + 2 H+ (R00286, EC 1.1.1.22). Catalysed by UDPglucose 6-dehydrogenase: AFE_0618, AFE_1343, AFE_1405.
Step 2: UDP-glucuronate <=> UDP-D-galacturonate (R01385, EC 5.1.3.6). Catalysed by UDP-glucuronate 4-epimerase: AFE_0609, AFE_1966.

ADP-LDmanHep biosynthesis, sedoheptulose-7P => ADP-LDmanHep (module M00064, partly present):
Step 1: Sedoheptulose 7-phosphate <=> D-glycero-beta-D-manno-Heptose 7-phosphate (R05645, EC 5.3.1.28). Catalysed by D-sedoheptulose 7-phosphate isomerase: gmhA (AFE_0714).
Step 2: D-glycero-beta-D-manno-Heptose 7-phosphate => D-glycero-beta-D-manno-Heptose 1,7-bisphosphate. ATP + D-glycero-beta-D-manno-Heptose 7-phosphate <=> ADP + D-glycero-beta-D-manno-Heptose 1,7-bisphosphate (R05646, EC 2.7.1.167). Catalysed by D-glycero-beta-D-manno-heptose-7-phosphate kinase: AFE_1406.
Step 3: D-glycero-beta-D-manno-Heptose 1,7-bisphosphate => D-glycero-beta-D-manno-Heptose 1-phosphate. D-glycero-beta-D-manno-Heptose 1,7-bisphosphate + H2O <=> D-glycero-beta-D-manno-Heptose 1-phosphate + Orthophosphate (R05647, EC 3.1.3.82). Catalysed by D-glycero-D-manno-heptose 1,7-bisphosphate phosphatase: AFE_2582.
Step 4: D-glycero-beta-D-manno-Heptose 1-phosphate => ADP-D-glycero-beta-D-manno-heptose. Reaction R05644. No gene is listed for this step.
Step 5: ADP-D-glycero-beta-D-manno-heptose <=> ADP-L-glycero-beta-D-manno-heptose (R05176, EC 5.1.3.20). Catalysed by ADP-L-glycero-D-manno-heptose 6-epimerase: rfaD (AFE_1967).

GDP-DDmanHep biosynthesis, sedoheptulose-7P => GDP-DDmanHep (module M01028, partly present):
Step 1: Sedoheptulose 7-phosphate <=> D-glycero-alpha-D-manno-Heptose 7-phosphate (R09769, EC 5.3.1.28). Catalysed by D-sedoheptulose 7-phosphate isomerase: gmhA.
Step 2: D-glycero-alpha-D-manno-Heptose 7-phosphate => D-glycero-alpha-D-manno-Heptose 1,7-bisphosphate. Reaction R09770. No gene is listed for this step.
Step 3: D-glycero-alpha-D-manno-Heptose 1,7-bisphosphate => D-glycero-alpha-D-manno-Heptose 1-phosphate. D-glycero-alpha-D-manno-Heptose 1,7-bisphosphate + H2O <=> D-glycero-alpha-D-manno-Heptose 1-phosphate + Orthophosphate (R09771, EC 3.1.3.83). Catalysed by D-glycero-D-manno-heptose 1,7-bisphosphate phosphatase: AFE_2582.
Step 4: D-glycero-alpha-D-manno-Heptose 1-phosphate => GDP-D-glycero-alpha-D-manno-heptose. Reaction R09772. No gene is listed for this step.

Further reactions:
- CDP-4-dehydro-6-deoxy-D-glucose => CDP-4-dehydro-3,6-dideoxy-D-glucose. CDP-4-dehydro-3,6-dideoxy-D-glucose + NAD+ + H2O <=> CDP-4-dehydro-6-deoxy-D-glucose + NADH + H+ (R03391, EC 1.17.1.1). Catalysed by CDP-4-dehydro-6-deoxyglucose reductase, E3: AFE_0252, AFE_0860.
- CDP-4-dehydro-6-deoxy-D-glucose => CDP-4-dehydro-3,6-dideoxy-D-glucose. CDP-4-dehydro-3,6-dideoxy-D-glucose + NADP+ + H2O <=> CDP-4-dehydro-6-deoxy-D-glucose + NADPH + H+ (R03392, EC 1.17.1.1). Catalysed by CDP-4-dehydro-6-deoxyglucose reductase, E3: AFE_0252, AFE_0860.
- UDP-glucose <=> UDP-alpha-D-galactose (R00291, EC 5.1.3.2). Catalysed by UDP-glucose 4-epimerase: galE (AFE_1342), AFE_2322.
- D-Glucose 1-phosphate => ADP-glucose. ATP + D-Glucose 1-phosphate <=> Diphosphate + ADP-glucose (R00948, EC 2.7.7.27). Catalysed by glucose-1-phosphate adenylyltransferase: glgC (AFE_2838).
- alpha-D-Glucose 6-phosphate <=> D-Fructose 6-phosphate (R13199, EC 5.3.1.9). Catalysed by glucose-6-phosphate isomerase: pgi (AFE_2924).
- N-Acetyl-D-glucosamine => N-Acetyl-alpha-D-glucosamine 1-phosphate. N-Acetyl-D-glucosamine + ATP <=> N-Acetyl-alpha-D-glucosamine 1-phosphate + ADP (R08968, EC 2.7.1.162, 2.7.1.-). Catalysed by N-acetylmuramate 1-kinase: AFE_3033.
- D-Fructose => D-Fructose 6-phosphate. ATP + D-Fructose <=> ADP + D-Fructose 6-phosphate (R00760, EC 2.7.1.4). Catalysed by fructokinase: AFE_1550.

Modules complete in this genome:
- CMP-KDO biosynthesis, ribulose-5P => CMP-KDO (M00063)
- UDP-Glc biosynthesis, Glc => UDP-Glc (M00549)
- dTDP-L-Rha biosynthesis, Glc-1P => dTDP-L-Rha (M00793)
- UDP-GlcNAc biosynthesis, prokaryotes, Fru-6P => UDP-GlcNAc (M00909)
- UDP-MurNAc biosynthesis, Fru-6P => UDP-MurNAc (M00995)
- UDP-GlcA/GalA biosynthesis, UDP-Glc => UDP-GlcA => UDP-GalA (M00999)
- UDP-MurNAc biosynthesis, anhMurNAc => UDP-MurNAc (M00996)
- GDP-Man biosynthesis, Fru-6P => GDP-Man (M01000)
- GDP-D-Rha biosynthesis, GDP-Man => GDP-D-Rha (M01018)
